Cardiolipin Biosynthesis CL(a-13:0/17:0/20:0/25:0) (SMP0664782)

Organism: Rattus norvegicus
Category: Metabolite Pathway / Metabolic
Propagated by homology from SMP0224272

Summary:
Cardiolipin (CL) is an important component of the inner mitochondrial membrane where it constitutes about 20% of the total lipid composition. It is essential for the optimal function of numerous enzymes that are involved in mitochondrial energy metabolism (Wikipedia). Cardiolipin biosynthesis occurs mainly in the mitochondria, but there also exists an alternative synthesis route for CDP-diacylglycerol that takes place in the endoplasmic reticulum. This second route may supplement this pathway. All membrane-localized enzymes are coloured dark green in the image. First, dihydroxyacetone phosphate (or glycerone phosphate) from glycolysis is used by the cytosolic enzyme glycerol-3-phosphate dehydrogenase [NAD(+)] to synthesize sn-glycerol 3-phosphate. Second, the mitochondrial outer membrane enzyme glycerol-3-phosphate acyltransferase esterifies an acyl-group to the sn-1 position of sn-glycerol 3-phosphate to form 1-acyl-sn-glycerol 3-phosphate (lysophosphatidic acid or LPA). Third, the enzyme 1-acyl-sn-glycerol-3-phosphate acyltransferase converts LPA into phosphatidic acid (PA or 1,2-diacyl-sn-glycerol 3-phosphate) by esterifying an acyl-group to the sn-2 position of the glycerol backbone. PA is then transferred to the inner mitochondrial membrane to continue cardiolipin synthesis. Fourth, magnesium-dependent phosphatidate cytidylyltransferase catalyzes the conversion of PA into CDP-diacylglycerol. Fifth, CDP-diacylglycerol--glycerol-3-phosphate 3-phosphatidyltransferase synthesizes phosphatidylglycerophosphate (PGP). Sixth, phosphatidylglycerophosphatase and protein-tyrosine phosphatase dephosphorylates PGP to form phosphatidylglycerol (PG). Last, cardiolipin synthase catalyzes the synthesis of cardiolipin by transferring a phosphatidyl group from a second CDP-diacylglycerol to PG. It requires a divalent metal cation cofactor.

References:
PMID 15057822, PMID 22673903, PMID 15489334, PMID 15632090